octane oxidation in an organism or community that the file does not name
Subsystem of CH (cumbof/muODE), a genome-scale metabolic model of an organism or community that the file does not name. It holds 59 reactions and 2 genes.

1. 2,5-dioxopentanoate:NADP+ 5-oxidoreductase (rxn00196_c0), EC 1.2.1.3
   H2O + NADP + 2,5-Dioxopentanoate <=> 2 H+ + NADPH + 2-Oxoglutarate  (cytosol)
   Genes: CP036523_1_1617 or CP036523_1_370
   KEGG R00264; MetaNetX MNXR106443

2. Acetaldehyde:NAD+ oxidoreductase (rxn00506_c0), EC 1.2.1.3
   H2O + NAD + Acetaldehyde => 2 H+ + NADH + Acetate  (cytosol)
   Genes: CP036523_1_1617 or CP036523_1_370
   KEGG R00710; MetaNetX MNXR95749

3. 3-aminopropanal:NAD+ oxidoreductase (rxn00653_c0), EC 1.2.1.3
   2 H+ + NADH + beta-Alanine <=> H2O + NAD + 3-Aminopropanal  (cytosol)
   Genes: CP036523_1_1617 or CP036523_1_370
   KEGG R00904; MetaNetX MNXR95748

4. Butanoate:CoA ligase (AMP-forming) (rxn00873_c0), EC 6.2.1.2, 6.2.1.3
   ATP + CoA + Butyrate => PPi + H+ + AMP + Butyryl-CoA  (cytosol)
   KEGG R01176; MetaNetX MNXR106852

5. Palmitate:CoA ligase (AMP-forming) (rxn00947_c0), EC 6.2.1.2, 6.2.1.3
   ATP + CoA + Palmitate => PPi + H+ + AMP + Palmitoyl-CoA  (cytosol)
   KEGG R01280; MetaNetX MNXR99153

6. D-Glyceraldehyde:NAD+ oxidoreductase (rxn01286_c0), EC 1.2.1.3
   H2O + NAD + D-Glyceraldehyde => 2 H+ + NADH + Glycerate  (cytosol)
   Genes: CP036523_1_1617 or CP036523_1_370
   KEGG R01752; MetaNetX MNXR100310

7. 4-Aminobutyraldehyde:NAD+ oxidoreductase (rxn01459_c0), EC 1.2.1.3
   H2O + NADP + 4-Aminobutanal => 2 H+ + NADPH + GABA  (cytosol)
   Genes: CP036523_1_1617 or CP036523_1_370
   KEGG R01986; MetaNetX MNXR94991

8. 4-aminobutanal:NAD+ 1-oxidoreductase (rxn01851_c0), EC 1.2.1.3
   H2O + NAD + 4-Aminobutanal => 2 H+ + NADH + GABA  (cytosol)
   Genes: CP036523_1_1617 or CP036523_1_370
   KEGG R02549; MetaNetX MNXR95191

9. Indole-3-acetaldehyde:NAD+ oxidoreductase (rxn01937_c0), EC 1.2.1.3
   H2O + NAD + Indoleacetaldehyde <=> 2 H+ + NADH + Indoleacetate  (cytosol)
   Genes: CP036523_1_1617 or CP036523_1_370
   KEGG R02678; MetaNetX MNXR95744

10. 2-Propyn-1-al:NAD+ oxidoreductase (rxn02106_c0), EC 1.2.1.3
   H2O + NAD + 2-Propyn-1-al <=> 2 H+ + NADH + Propynoate  (cytosol)
   Genes: CP036523_1_1617 or CP036523_1_370
   KEGG R02940; MetaNetX MNXR107839

11. D-Glucuronolactone:NAD+ oxidoreductase (rxn02122_c0), EC 1.2.1.3
   2 H2O + NAD + Glucurone => 3 H+ + NADH + D-Glucarate  (cytosol)
   Genes: CP036523_1_1617 or CP036523_1_370
   KEGG R02957; MetaNetX MNXR95753

12. 4-Trimethylammoniobutanal:NAD+ 1-oxidoreductase (rxn02350_c0), EC 1.2.1.3
   H2O + NAD + 4-Trimethylammoniobutanal <=> 2 H+ + NADH + gamma-butyrobetaine  (cytosol)
   Genes: CP036523_1_1617 or CP036523_1_370
   KEGG R03283; MetaNetX MNXR108074

13. 3,4-Dihydroxyphenylacetaldehyde:NAD+ oxidoreductase (rxn02364_c0), EC 1.2.1.3
   H2O + NAD + Protocatechuatealdehyde <=> 2 H+ + NADH + Homoprotocatechuate  (cytosol)
   Genes: CP036523_1_1617 or CP036523_1_370
   KEGG R03300; MetaNetX MNXR94831

14. (S)-Methylmalonate semialdehyde:NAD+ oxidoreductase (rxn02729_c0), EC 1.2.1.3
   H2O + NAD + 3-Oxo-2-methylpropanoate <=> 2 H+ + NADH + Methylmalonate  (cytosol)
   Genes: CP036523_1_1617 or CP036523_1_370

15. Imidazole acetaldehyde:NAD+ oxidoreductase (rxn02853_c0), EC 1.2.1.3
   H2O + NAD + Imidazole acetaldehyde <=> 2 H+ + NADH + 4-Imidazoleacetate  (cytosol)
   Genes: CP036523_1_1617 or CP036523_1_370
   KEGG R04065; MetaNetX MNXR95745

16. 3alpha,7alpha-Dihydroxy-5beta-cholestan-26-al:NAD+ oxidoreductase (rxn03106_c0), EC 1.2.1.3
   H2O + NAD + 3alpha,7alpha-Dihydroxy-5beta-cholestan-26-al <=> 2 H+ + NADH + 3alpha,7alpha-Dihydroxy-5beta-cholestanate  (cytosol)
   Genes: CP036523_1_1617 or CP036523_1_370
   KEGG R04506; MetaNetX MNXR108934

17. 3,4-Dihydroxymandelaldehyde:NAD+ oxidoreductase (rxn03335_c0), EC 1.2.1.3
   H2O + NAD + 3,4-Dihydroxymandelaldehyde <=> 2 H+ + NADH + Dihydroxymandelic acid  (cytosol)
   Genes: CP036523_1_1617 or CP036523_1_370
   KEGG R04882; MetaNetX MNXR109188

18. 3-Methoxy-4-hydroxyphenylglycolaldehyde:NAD+ oxidoreductase (rxn03343_c0), EC 1.2.1.3
   H2O + NAD + 3-Methoxy-4-hydroxyphenylglycolaldehyde <=> 2 H+ + NADH + Vanillylmandelic acid  (cytosol)
   Genes: CP036523_1_1617 or CP036523_1_370
   KEGG R04891; MetaNetX MNXR109196

19. 5-Hydroxyindoleacetaldehyde:NAD+ oxidoreductase (rxn03354_c0), EC 1.2.1.3
   H2O + NAD + 5-Hydroxyindoleacetaldehyde <=> 2 H+ + NADH + 5-Hydroxyindoleacetate  (cytosol)
   Genes: CP036523_1_1617 or CP036523_1_370
   KEGG R04903; MetaNetX MNXR109205

20. N4-Acetylaminobutanal:NAD+ oxidoreductase (rxn03423_c0), EC 1.2.1.3
   H2O + NAD + N4-Acetylaminobutanal <=> 2 H+ + NADH + 4-Acetamidobutanoate  (cytosol)
   Genes: CP036523_1_1617 or CP036523_1_370
   KEGG R05050; MetaNetX MNXR101805

21. Chloroacetaldehyde:NAD+ oxidoreductase (rxn03598_c0), EC 1.2.1.3
   H2O + NAD + 2-Chloroethanal <=> 2 H+ + NADH + Chloroacetic acid  (cytosol)
   Genes: CP036523_1_370
   KEGG R05286; MetaNetX MNXR109457

22. Aldehyde:NAD+ oxidoreductase (rxn04234_c0), EC 1.2.1.3
   H2O + NAD + Perillaldehyde <=> 2 H+ + NADH + Perillic acid  (cytosol)
   Genes: CP036523_1_1617 or CP036523_1_370
   KEGG R06366; MetaNetX MNXR110183

23. FACOAL140(ISO) (rxn05247_c0), EC 6.2.1.2, 6.2.1.3
   ATP + CoA + fa1 => PPi + AMP + fa1coa  (cytosol)

24. FACOAL150(anteiso) (rxn05248_c0), EC 6.2.1.2, 6.2.1.3
   ATP + CoA + fa4 => PPi + AMP + fa4coa  (cytosol)

25. FACOAL150(ISO) (rxn05249_c0), EC 6.2.1.2, 6.2.1.3
   ATP + CoA + fa3 => PPi + AMP + fa3coa  (cytosol)

26. FACOAL160(ISO) (rxn05250_c0), EC 6.2.1.2, 6.2.1.3
   ATP + CoA + fa6 => PPi + AMP + fa6coa  (cytosol)

27. FACOAL170(anteiso) (rxn05251_c0), EC 6.2.1.2, 6.2.1.3
   ATP + CoA + fa12 => PPi + AMP + fa12coa  (cytosol)

28. FACOAL170(ISO) (rxn05252_c0), EC 6.2.1.2, 6.2.1.3
   ATP + CoA + fa11 => PPi + AMP + fa11coa  (cytosol)

29. acyl-coenzyme A ligase (rxn05736_c0), EC 6.2.1.2, 6.2.1.3
   ATP + CoA + Myristic acid => PPi + H+ + AMP + Myristoyl-CoA  (cytosol)

30. fatty-acid-CoA ligase (decanoate transport via vectoral Co-A coupling) (rxn08448_c0), EC 6.2.1.2, 6.2.1.3
   ATP [cytosol] + CoA [cytosol] + H+ [extracellular space] + Decanoate [extracellular space] => PPi [cytosol] + 2 H+ [cytosol] + AMP [cytosol] + Decanoyl-CoA [cytosol]

31. fatty-acid-CoA ligase (dodecanoate transport via vectoral Co-A coupling) (rxn08449_c0), EC 6.2.1.2, 6.2.1.3
   ATP [cytosol] + CoA [cytosol] + H+ [extracellular space] + ddca [extracellular space] => PPi [cytosol] + 2 H+ [cytosol] + AMP [cytosol] + Lauroyl-CoA [cytosol]

32. fatty-acid-CoA ligase (tetradecanoate transport via vectoral Co-A coupling) (rxn08450_c0), EC 6.2.1.2, 6.2.1.3
   ATP [cytosol] + CoA [cytosol] + H+ [extracellular space] + Myristic acid [extracellular space] => PPi [cytosol] + 2 H+ [cytosol] + AMP [cytosol] + Myristoyl-CoA [cytosol]

33. fatty-acid-CoA ligase (tetradecenoate transport via vectoral Co-A coupling) (rxn08451_c0), EC 6.2.1.2, 6.2.1.3
   ATP [cytosol] + CoA [cytosol] + H+ [extracellular space] + tetradecenoate [extracellular space] => PPi [cytosol] + H+ [cytosol] + AMP [cytosol] + Tetradecenoyl-CoA [cytosol]

34. fatty-acid-CoA ligase (hexadecanoate transport via vectoral Co-A coupling) (rxn08452_c0), EC 6.2.1.2, 6.2.1.3
   ATP [cytosol] + CoA [cytosol] + H+ [extracellular space] + Palmitate [extracellular space] => PPi [cytosol] + 2 H+ [cytosol] + AMP [cytosol] + Palmitoyl-CoA [cytosol]

35. fatty-acid-CoA ligase (hexadecenoate transport via vectoral Co-A coupling) (rxn08453_c0), EC 6.2.1.2, 6.2.1.3
   ATP [cytosol] + CoA [cytosol] + H+ [extracellular space] + hexadecenoate [extracellular space] => PPi [cytosol] + H+ [cytosol] + AMP [cytosol] + Hexadecenoyl-CoA [cytosol]

36. fatty-acid-CoA ligase (octadecanoate transport via vectoral Co-A coupling) (rxn08454_c0), EC 6.2.1.2, 6.2.1.3
   ATP [cytosol] + CoA [cytosol] + H+ [extracellular space] + ocdca [extracellular space] => PPi [cytosol] + 2 H+ [cytosol] + AMP [cytosol] + strcoa [cytosol]

37. fatty-acid-CoA ligase (octadecenoate transport via vectoral Co-A coupling) (rxn08455_c0), EC 6.2.1.2, 6.2.1.3
   ATP [cytosol] + CoA [cytosol] + H+ [extracellular space] + octadecenoate [extracellular space] => PPi [cytosol] + H+ [cytosol] + AMP [cytosol] + Octadecenoyl-CoA [cytosol]

38. fatty-acid-CoA ligase (hexanoate transport via vectoral Co-A coupling) (rxn08456_c0), EC 6.2.1.2, 6.2.1.3
   ATP [cytosol] + CoA [cytosol] + H+ [extracellular space] + Hexanoate [extracellular space] => PPi [cytosol] + 2 H+ [cytosol] + AMP [cytosol] + Hexanoyl-CoA [cytosol]

39. fatty-acid-CoA ligase (octanoate transport via vectoral Co-A coupling) (rxn08457_c0), EC 6.2.1.2, 6.2.1.3
   ATP [cytosol] + CoA [cytosol] + H+ [extracellular space] + octanoate [extracellular space] => PPi [cytosol] + 2 H+ [cytosol] + AMP [cytosol] + Octanoyl-CoA [cytosol]

40. fatty-acid--CoA ligase (octadecynoate) (rxn09447_c0), EC 6.2.1.2, 6.2.1.3
   ATP + CoA + octadecynoate => PPi + AMP + Octadecynoyl-CoA  (cytosol)

41. acyl-coenzyme A ligase (rxn09449_c0), EC 6.2.1.2, 6.2.1.3
   ATP + CoA + ocdca => PPi + H+ + AMP + strcoa  (cytosol)
   MetaNetX MNXR99164

42. acyl-coenzyme A ligase (rxn09452_c0), EC 6.2.1.2, 6.2.1.3
   ATP + CoA + ddca => PPi + H+ + AMP + Lauroyl-CoA  (cytosol)
   MetaNetX MNXR120051

43. fatty-acid--CoA ligase (decanoate), peroxisomal (rxn09453_c0), EC 6.2.1.2, 6.2.1.3
   ATP + CoA + Decanoate => PPi + H+ + AMP + Decanoyl-CoA  (cytosol)
   MetaNetX MNXR118203

44. 1-octanal dehydrogenase (NAD+) (rxn09975_c0), EC 1.2.1.3
   H2O + NAD + octanal <=> 2 H+ + NADH + octanoate  (cytosol)
   Genes: CP036523_1_1617 or CP036523_1_370
   MetaNetX MNXR95760

45. octanoyl-CoA ligase (rxn09444_c0), EC 6.2.1.2, 6.2.1.3
   ATP + CoA + octanoate => PPi + H+ + AMP + Octanoyl-CoA  (cytosol)
   MetaNetX MNXR99205

46. fatty aldehyde dehydrogenase (rxn19124_c0), EC 1.2.1.3
   H2O + NAD + 1-Octanal <=> 2 H+ + NADH + octanoate  (cytosol)
   Genes: CP036523_1_1617 or CP036523_1_370

47. fatty-acid--CoA ligase (Iso-C16:1) (rxn10019_c0), EC 6.2.1.2, 6.2.1.3
   ATP + CoA + Fatty acid (Iso-C16:1) <=> PPi + H+ + AMP + Iso-C16:1 CoA  (cytosol)

48. fatty-acid--CoA ligase (anteiso-C17:1) (rxn10020_c0), EC 6.2.1.2, 6.2.1.3
   ATP + CoA + Fatty acid (Anteiso-C17:1) <=> PPi + H+ + AMP + Anteiso-C17:1 CoA  (cytosol)

49. fatty-acid--CoA ligase (Iso-C17:1) (rxn10021_c0), EC 6.2.1.2, 6.2.1.3
   ATP + CoA + Fatty acid (Iso-C17:1) <=> PPi + H+ + AMP + Iso-C17:1 CoA  (cytosol)

50. fatty-acid--CoA ligase (Iso-C14:0) (rxn10404_c0), EC 6.2.1.2, 6.2.1.3
   ATP + CoA + fa1 => PPi + AMP + Iso-C14:0 CoA  (cytosol)

51. fatty-acid--CoA ligase (anteiso-C15:0) (rxn10405_c0), EC 6.2.1.2, 6.2.1.3
   ATP + CoA + fa4 => PPi + AMP + Anteiso-C15:0 CoA  (cytosol)

52. fatty-acid--CoA ligase (Iso-C15:0) (rxn10406_c0), EC 6.2.1.2, 6.2.1.3
   ATP + CoA + fa3 => PPi + AMP + Iso-C15:0 CoA  (cytosol)

53. fatty-acid--CoA ligase (Iso-C16:0) (rxn10407_c0), EC 6.2.1.2, 6.2.1.3
   ATP + CoA + fa6 => PPi + AMP + Iso-C16:0 CoA  (cytosol)

54. fatty-acid--CoA ligase (Iso-C17:0) (rxn10409_c0), EC 6.2.1.2, 6.2.1.3
   ATP + CoA + fa11 => PPi + AMP + Iso-C17:0 CoA  (cytosol)

55. octanal dehydrogenase (rxn12234_c0), EC 1.2.1.3
   H2O + NAD + 1-Octanal => 2 H+ + NADH + octanoate  (cytosol)
   Genes: CP036523_1_1617 or CP036523_1_370
   MetaNetX MNXR95760

56. acyl coa transferase (c18:1(c9)) (rxn12282_c0), EC 6.2.1.2, 6.2.1.3
   ATP + CoA + Oleate => PPi + H+ + AMP + cis-octadec-9-enoyl-coa  (cytosol)
   MetaNetX MNXR122919

57. aldehyde dehydrogenase, putative / antiquitin, putative (rxn31363_c0), EC 1.2.1.3
   H2O + NADP + Acetaldehyde => 2 H+ + NADPH + Acetate  (cytosol)
   Genes: CP036523_1_1617 or CP036523_1_370

58. 3-Butyn-1-al:NAD+ oxidoreductase (rxn33160_c0), EC 1.2.1.3
   H2O + NAD + 3-Butyn-1-al <=> 2 H+ + NADH + 3-Butynoate  (cytosol)
   Genes: CP036523_1_1617 or CP036523_1_370

59. ALDEHYDE DEHYDROGENASE (rxn38862_c0), EC 1.2.1.3
   H2O + NAD + 2-Oxopropanal => 2 H+ + Pyruvate + NADH  (cytosol)
   Genes: CP036523_1_1617 or CP036523_1_370

Genes: CP036523_1_1617, CP036523_1_370